Tyrosine metabolism in Klebsiella pneumoniae UHKPC40
Subsystem of AGORA2 Klebsiella pneumoniae UHKPC40, a genome-scale metabolic model of Klebsiella pneumoniae UHKPC40, version 2.01. It holds 22 reactions and 57 genes.
Reactions are grouped by the subsystem they have in other AGORA2 strains.

reaction | equation | compartment | EC | gene rule | PMID
34DHOXPEGOX: 3, 4-Dihydroxyphenylethyleneglycol:NAD+ Oxidoreductase | 3,4-Dihydroxymandelaldehyde + H+ + NADH <-> 3,4-Dihydroxyphenylethyleneglycol + NAD+ | cytoplasm | 1.1.1.1 | WP_004151585.1 or WP_002886990.1 or WP_002901714.1 or HK46_RS14725 or HK46_RS23360 or WP_002901258.1 or HK46_RS0127700 or HK46_RS06085 or WP_004151164.1 or WP_020314595.1 or WP_004151427.1 or HK46_RS04240 or HK46_RS00575 or WP_002904422.1 or HK46_RS05140 | -
3HPHACOX: 3-Hydroxyphenylacetate,NADH:oxygen oxidoreductase (3-hydroxylating) | 3-Hydroxyphenylacetate + H+ + NADH + O2 -> (3,4-dihydroxyphenyl)acetate + H2O + NAD+ | cytoplasm | 1.14.13.3 | WP_002887467.1 or HK46_RS16950 | -
DHPDO: 3,4-dihydroxyphenylacetate 2,3-dioxygenase | (3,4-dihydroxyphenyl)acetate + O2 -> 5-Carboxymethyl-2-hydroxymuconate semialdehyde + H+ | cytoplasm | 1.13.11.15 | HK46_RS16980 or WP_002887492.1 or HK46_RS16980 or WP_002887492.1 | -
4C2HM6SADH: 4 carboxy 2 hydroxymuconate 6 semialdehyde dehydrogenase | 5-Carboxymethyl-2-hydroxymuconate semialdehyde + H2O + NAD+ -> 5-Carboxymethyl-2-hydroxymuconate + 2 H+ + NADH | cytoplasm | 1.1.1.312 | WP_002887494.1 or HK46_RS16985 | -
5CM2HMUDI: 5 carboxymethyl 2 hydroxymuconate delta isomerase | 5-Carboxymethyl-2-hydroxymuconate <-> 5-Carboxy-2-oxohept-3-enedioate | cytoplasm | 5.3.3.10 | HK46_RS16975 | -
5C2O3EDDC: 5 carboxy 2 oxohept 3 enedioate decarboxylation | 5-Carboxy-2-oxohept-3-enedioate + H+ -> 2-Hydroxyhepta-2-4-dienedioate + CO2 | cytoplasm | 4.1.1.68 | HK46_RS16995 or HK46_RS16990 | -
HHDDI: 2-hydroxyhepta-2,4-diene-1,7-dioate isomerase | 2-Hydroxyhepta-2-4-dienedioate <-> 2-Oxohept-3-ene-1,7-dioate | cytoplasm | 4.1.1.68 | WP_002887500.1 or HK46_RS16990 or HK46_RS16995 or WP_002887498.1 | -
OHEDH: 2-oxo-hept-3-ene-1,7-dioate hydratase | 2-Oxohept-3-ene-1,7-dioate + H2O -> 2,4-Dihydroxyhept-2-enedioate | cytoplasm | 4.2.1.- | HK46_RS16970 or WP_002887487.1 | -
DHEDAA: 2,4-dihydroxyhept-2-ene-1,7-dioic acid aldolase | 2,4-Dihydroxyhept-2-enedioate -> Pyruvate + Succinic semialdehyde | cytoplasm | 4.1.2.52 | HK46_RS16965 | -
DCT: Dopachrome Tautomerase | L-dopachromate <-> 5,6-dihydroxyindole-2-carboxylate | cytoplasm | 5.3.3.12 | HK46_RS12470 | -
L_AROND: Arogenate dehydrogenase (NAD+) | L-Arogenate + NAD+ <-> CO2 + NADH + L-tyrosine | cytoplasm | 1.3.1.43 | 1284787.3.787_10_23.peg | -
2IMZS: 2-iminoacetate synthase | S-Adenosyl-L-methionine + NADPH + L-tyrosine <-> 5-Deoxyadenosine + H+ + Iminoglycine + L-methionine + NADP+ + p-Cresol | cytoplasm | - | 1284787.3.3868.peg | -
TYRTA: Tyrosine Transaminase | 2-Oxoglutarate + L-tyrosine <-> 3-(4-hydroxyphenyl)pyruvate + L-glutamate | cytoplasm | 2.6.1.1, 2.6.1.5, 2.6.1.57, 2.6.1.9 | 1284787.3.2063_20.peg or 1284787.3.2727_16.peg or 1284787.3.2731_21.peg or 1284787.3.2936_21.peg or 1284787.3.2937_21.peg or 1284787.3.3088_21.peg or 1284787.3.3255_21.peg or 1284787.3.400_16.peg or 1284787.3.5033_21.peg or 1284787.3.5321_21.peg or 1284787.3.833_21.peg | -
34HPPOR: 4-Hydroxyphenylpyruvate:Oxygen Oxidoreductase | 3-(4-hydroxyphenyl)pyruvate + O2 -> CO2 + homogentisate | cytoplasm | 1.13.11.27 | WP_004151843.1 or HK46_RS09420 or HK46_RS09420 or WP_004151843.1 | -
34HPPORdc: 4-Hydroxyphenylpyruvate:oxygen oxidoreductase (decarboxylating) | 2 3-(4-hydroxyphenyl)pyruvate + O2 -> 2 4-hydroxyphenylacetate + 2 CO2 | cytoplasm | - | WP_002896406.1 | -
4HP34DHPD: 4-hydroxyphenylacetate,nadh[c]:oxygen oxidoreductase (3-hydroxylating) | 4-hydroxyphenylacetate + H+ + NADH + O2 -> (3,4-dihydroxyphenyl)acetate + H2O + NAD+ | cytoplasm | 1.14.13.3 | HK46_RS16950 or WP_002887467.1 | -
MPTI: 3-Maleylpyruvate cis-trans-isomerase | Maleylpyruvate <-> 3-Fumarylpyruvate | cytoplasm | - | WP_002920140.1 or WP_002891856.1 | -
PPND: prephenate dehydrogenase | NAD+ + Prephenate -> 3-(4-hydroxyphenyl)pyruvate + CO2 + NADH | cytoplasm | 1.3.1.12 | 1284787.3.787_10_23.peg | -
PPND2: PrephenateNADP+ oxidoreductase(decarboxylating) | NADP+ + Prephenate -> 3-(4-hydroxyphenyl)pyruvate + CO2 + NADPH | cytoplasm | 1.3.1.13 | HK46_RS22665 | -
PTPT: ATP:[protein]-L-tyrosine O-phosphotransferase (receptor-type) | ATP + H+ + Protein tyrosine <-> Protein Tyrosine Phosphate + ADP | cytoplasm | - | WP_004152838.1 or WP_002906026.1 or WP_004141189.1 or WP_002917727.1 or WP_002888340.1 or WP_004150925.1 | -
RE2124C: Catechol O-Methyltransferase | S-Adenosyl-L-methionine + Tyramine -> N-methyltyraminium + S-Adenosyl-L-homocysteine + H+ | cytoplasm | 2.1.1.6 | HK46_RS19045 | -
TYROXDAc: Tyramine:Oxygen Oxidoreductase (Deaminating) (Flavin-Containing) (Cytosol) | H2O + O2 + Tyramine -> (4-hydroxyphenyl)acetaldehyde + Hydrogen peroxide + Ammonium | cytoplasm | 1.4.3.21, 1.4.3.4, 1.4.9.2, 1.4.99.4 | HK46_RS13210 | -

Genes: 1284787.3.3868.peg, WP_004151585.1, WP_002886990.1, WP_002901714.1, HK46_RS14725, HK46_RS23360, WP_002901258.1, HK46_RS0127700, HK46_RS06085, WP_004151164.1, WP_020314595.1, WP_004151427.1, HK46_RS04240, HK46_RS00575, WP_002904422.1, HK46_RS05140, WP_004151843.1, HK46_RS09420, WP_002896406.1, WP_002887467.1, HK46_RS16950, WP_002887494.1, HK46_RS16985, HK46_RS16995, HK46_RS16990, HK46_RS16975, HK46_RS12470, HK46_RS16965, HK46_RS16980, WP_002887492.1, WP_002887500.1, WP_002887498.1, 1284787.3.787_10_23.peg, WP_002920140.1, WP_002891856.1, HK46_RS16970, WP_002887487.1, HK46_RS22665, WP_004152838.1, WP_002906026.1, WP_004141189.1, WP_002917727.1, WP_002888340.1, WP_004150925.1, HK46_RS19045, HK46_RS13210, 1284787.3.2063_20.peg, 1284787.3.2727_16.peg, 1284787.3.2731_21.peg, 1284787.3.2936_21.peg, 1284787.3.2937_21.peg, 1284787.3.3088_21.peg, 1284787.3.3255_21.peg, 1284787.3.400_16.peg, 1284787.3.5033_21.peg, 1284787.3.5321_21.peg, 1284787.3.833_21.peg